D-Amino acid metabolism - Pedobacter sp. WC2423
KEGG pathway pedo00470
Organism: Pedobacter sp. WC2423 (Prokaryotes > Bacteria > Bacteroidota > Pedobacter)
Derived from the reference map by orthology, which does not show that the pathway is active here.
Only part of this genome's gene assignments is listed here.
Class: Metabolism > Metabolism of other amino acids

[Reactions]
* D-Glutamate => UDP-N-acetylmuramoyl-L-alanyl-D-glutamate. ATP + UDP-N-acetylmuramoyl-L-alanine + D-Glutamate <=> ADP + Orthophosphate + UDP-N-acetylmuramoyl-L-alanyl-D-glutamate (R02783, EC 6.3.2.9). Catalysed by UDP-N-acetylmuramoylalanine--D-glutamate ligase: murD (AB3G38_12395).
* L-Glutamate <=> D-Glutamate (R00260, EC 5.1.1.3). Catalysed by glutamate racemase: murI (AB3G38_20855).
* LL-2,6-Diaminoheptanedioate <=> meso-2,6-Diaminoheptanedioate (R02735, EC 5.1.1.7). Catalysed by diaminopimelate epimerase: dapF (AB3G38_17980).
* meso-2,6-Diaminoheptanedioate => L-Lysine. meso-2,6-Diaminoheptanedioate <=> L-Lysine + CO2 (R00451, EC 4.1.1.20). Catalysed by diaminopimelate decarboxylase: lysA (AB3G38_00630).
